# Metabolic pathways - Cystobacter fuscus (part 2 of 9)
KEGG pathway cfus01100
Organism: Cystobacter fuscus (Prokaryotes > Bacteria > Myxococcota > Cystobacter)
Derived from the reference map by orthology, which does not show that the pathway is active here.

Glycolysis (Embden-Meyerhof pathway), glucose => pyruvate (module M00001, complete in this genome):
1) alpha-D-Glucose <=> alpha-D-Glucose 6-phosphate. ATP + alpha-D-Glucose <=> ADP + alpha-D-Glucose 6-phosphate (R01786, EC 2.7.1.2). Catalysed by glucokinase: CYFUS_008995. Alternatively: Polyphosphate + alpha-D-Glucose <=> Polyphosphate + alpha-D-Glucose 6-phosphate (R02189, EC 2.7.1.63). Catalysed by polyphosphate glucokinase: CYFUS_001867.
2) alpha-D-Glucose 6-phosphate <=> D-Fructose 6-phosphate. Reaction R13199 (CYFUS_000769), as in step 9 of module M00004.
3) D-Fructose 6-phosphate <=> D-Fructose 1,6-bisphosphate. ATP + D-Fructose 6-phosphate <=> ADP + D-Fructose 1,6-bisphosphate (R00756, EC 2.7.1.11). Catalysed by ATP-dependent phosphofructokinase / diphosphate-dependent phosphofructokinase: CYFUS_001759, CYFUS_008786.
4) D-Fructose 1,6-bisphosphate <=> Glycerone phosphate + D-Glyceraldehyde 3-phosphate (R01068, EC 4.1.2.13). Catalysed by fructose-bisphosphate aldolase, class I: CYFUS_005143, CYFUS_007181.
5) Glycerone phosphate <=> D-Glyceraldehyde 3-phosphate. D-Glyceraldehyde 3-phosphate <=> Glycerone phosphate (R01015, EC 5.3.1.1). Catalysed by triosephosphate isomerase (TIM): CYFUS_003366.
6) D-Glyceraldehyde 3-phosphate <=> 3-Phospho-D-glyceroyl phosphate. D-Glyceraldehyde 3-phosphate + Orthophosphate + NAD+ <=> 3-Phospho-D-glyceroyl phosphate + NADH + H+ (R01061, EC 1.2.1.12). Catalysed by glyceraldehyde 3-phosphate dehydrogenase (phosphorylating): CYFUS_003364.
7) 3-Phospho-D-glyceroyl phosphate <=> 3-Phospho-D-glycerate. ATP + 3-Phospho-D-glycerate <=> ADP + 3-Phospho-D-glyceroyl phosphate (R01512, EC 2.7.2.3). Catalysed by phosphoglycerate kinase: CYFUS_003365.
8) 3-Phospho-D-glycerate <=> 2-Phospho-D-glycerate. 2-Phospho-D-glycerate <=> 3-Phospho-D-glycerate (R01518, EC 5.4.2.11, 5.4.2.12). Catalysed by 2,3-bisphosphoglycerate-dependent phosphoglycerate mutase: CYFUS_009511; 2,3-bisphosphoglycerate-independent phosphoglycerate mutase: CYFUS_003153; 2,3-bisphosphoglycerate-dependent phosphoglycerate mutase: CYFUS_002919.
9) 2-Phospho-D-glycerate <=> Phosphoenolpyruvate. 2-Phospho-D-glycerate <=> Phosphoenolpyruvate + H2O (R00658, EC 4.2.1.11). Catalysed by enolase 1/2/3: CYFUS_004395.
10) Phosphoenolpyruvate <=> Pyruvate. ATP + Pyruvate <=> ADP + Phosphoenolpyruvate (R00200, EC 2.7.1.40). Catalysed by pyruvate kinase: CYFUS_004536, CYFUS_008610.

Lysine biosynthesis, succinyl-DAP pathway, aspartate => lysine (module M00016, complete in this genome):
1) L-Aspartate <=> 4-Phospho-L-aspartate. ATP + L-Aspartate <=> ADP + 4-Phospho-L-aspartate (R00480, EC 2.7.2.4). Catalysed by aspartate kinase: CYFUS_003161, CYFUS_004307, CYFUS_006411, CYFUS_006640, CYFUS_007182; bifunctional aspartokinase / homoserine dehydrogenase 1: CYFUS_004584.
2) 4-Phospho-L-aspartate <=> L-Aspartate 4-semialdehyde. L-Aspartate 4-semialdehyde + Orthophosphate + NADP+ <=> 4-Phospho-L-aspartate + NADPH + H+ (R02291, EC 1.2.1.11). Catalysed by aspartate-semialdehyde dehydrogenase: CYFUS_002842, CYFUS_003160, CYFUS_006313.
3) L-Aspartate 4-semialdehyde <=> (2S,4S)-4-Hydroxy-2,3,4,5-tetrahydrodipicolinate. L-Aspartate 4-semialdehyde + Pyruvate <=> (2S,4S)-4-Hydroxy-2,3,4,5-tetrahydrodipicolinate + H2O (R10147, EC 4.3.3.7). Catalysed by 4-hydroxy-tetrahydrodipicolinate synthase: CYFUS_006704, CYFUS_008254.
4) (2S,4S)-4-Hydroxy-2,3,4,5-tetrahydrodipicolinate <=> 2,3,4,5-Tetrahydrodipicolinate. 2,3,4,5-Tetrahydrodipicolinate + NAD+ + H2O <=> (2S,4S)-4-Hydroxy-2,3,4,5-tetrahydrodipicolinate + NADH + H+ (R04198, EC 1.17.1.8). Catalysed by 4-hydroxy-tetrahydrodipicolinate reductase: CYFUS_008253. Alternatively: 2,3,4,5-Tetrahydrodipicolinate + NADP+ + H2O <=> (2S,4S)-4-Hydroxy-2,3,4,5-tetrahydrodipicolinate + NADPH + H+ (R04199, EC 1.17.1.8). Catalysed by 4-hydroxy-tetrahydrodipicolinate reductase: CYFUS_008253.
5) 2,3,4,5-Tetrahydrodipicolinate <=> N-Succinyl-2-L-amino-6-oxoheptanedioate. Succinyl-CoA + 2,3,4,5-Tetrahydrodipicolinate + H2O <=> CoA + N-Succinyl-2-L-amino-6-oxoheptanedioate (R04365, EC 2.3.1.117). Catalysed by 2,3,4,5-tetrahydropyridine-2,6-dicarboxylate N-succinyltransferase: CYFUS_009366.
6) N-Succinyl-2-L-amino-6-oxoheptanedioate <=> N-Succinyl-LL-2,6-diaminoheptanedioate. N-Succinyl-LL-2,6-diaminoheptanedioate + 2-Oxoglutarate <=> N-Succinyl-2-L-amino-6-oxoheptanedioate + L-Glutamate (R04475, EC 2.6.1.17). Catalysed by acetylornithine/N-succinyldiaminopimelate aminotransferase: CYFUS_006442; N-succinyldiaminopimelate aminotransferase: CYFUS_005136.
7) N-Succinyl-LL-2,6-diaminoheptanedioate <=> LL-2,6-Diaminoheptanedioate. N-Succinyl-LL-2,6-diaminoheptanedioate + H2O <=> Succinate + LL-2,6-Diaminoheptanedioate (R02734, EC 3.5.1.18). Catalysed by succinyl-diaminopimelate desuccinylase: CYFUS_009364.
8) LL-2,6-Diaminoheptanedioate <=> meso-2,6-Diaminoheptanedioate (R02735, EC 5.1.1.7). Catalysed by diaminopimelate epimerase: CYFUS_006884.
9) meso-2,6-Diaminoheptanedioate <=> L-Lysine. meso-2,6-Diaminoheptanedioate <=> L-Lysine + CO2 (R00451, EC 4.1.1.20). Catalysed by diaminopimelate decarboxylase: CYFUS_008255.

Cobalamin biosynthesis, cobyrinate a,c-diamide => cobalamin (module M00122, complete in this genome):
1) Cob(II)yrinate a,c diamide <=> Adenosyl cobyrinate a,c diamide. 2 ATP + 2 Cob(II)yrinate a,c diamide + [Reduced NADPH---hemoprotein reductase] <=> 2 Triphosphate + 2 Adenosyl cobyrinate a,c diamide + [Oxidized NADPH---hemoprotein reductase] (R12184, EC 2.5.1.17). Catalysed by cob(I)alamin adenosyltransferase: CYFUS_008289; cob(I)alamin adenosyltransferase: CYFUS_006229.
2) Adenosyl cobyrinate a,c diamide <=> Adenosyl cobyrinate hexaamide. Adenosyl cobyrinate a,c diamide + 4 L-Glutamine + 4 ATP + 4 H2O <=> Adenosyl cobyrinate hexaamide + 4 L-Glutamate + 4 Orthophosphate + 4 ADP (R05225, EC 6.3.5.10). Catalysed by adenosylcobyric acid synthase: CYFUS_006223.
3) Adenosyl cobyrinate hexaamide <=> Adenosyl cobinamide. ATP + Adenosyl cobyrinate hexaamide + (R)-1-Aminopropan-2-ol <=> ADP + Orthophosphate + Adenosyl cobinamide (R07302, EC 6.3.1.10). Catalysed by adenosylcobinamide-phosphate synthase: CYFUS_006225.
4) Adenosyl cobinamide <=> Adenosyl cobinamide phosphate. Adenosyl cobinamide + ATP <=> Adenosyl cobinamide phosphate + ADP (R05221, EC 2.7.1.156). Catalysed by adenosylcobinamide kinase / adenosylcobinamide-phosphate guanylyltransferase: CYFUS_006226. Alternatively: Adenosyl cobinamide + GTP <=> Adenosyl cobinamide phosphate + GDP (R06558, EC 2.7.1.156). Catalysed by adenosylcobinamide kinase / adenosylcobinamide-phosphate guanylyltransferase: CYFUS_006226.
- Alternative to steps 3-4: Adenosyl cobyrinate hexaamide <=> Adenosyl cobinamide phosphate. Adenosyl cobyrinate hexaamide + D-1-Aminopropan-2-ol O-phosphate + ATP <=> Adenosyl cobinamide phosphate + ADP + Orthophosphate (R06529, EC 6.3.1.10). Catalysed by adenosylcobinamide-phosphate synthase: CYFUS_006225.
5) Adenosyl cobinamide phosphate <=> Adenosine-GDP-cobinamide. Adenosyl cobinamide phosphate + GTP <=> Adenosine-GDP-cobinamide + Diphosphate (R05222, EC 2.7.7.62). Catalysed by adenosylcobinamide kinase / adenosylcobinamide-phosphate guanylyltransferase: CYFUS_006226.
6) New starting compound: Dimethylbenzimidazole <=> N1-(5-Phospho-alpha-D-ribosyl)-5,6-dimethylbenzimidazole. Nicotinate D-ribonucleotide + Dimethylbenzimidazole <=> Nicotinate + N1-(5-Phospho-alpha-D-ribosyl)-5,6-dimethylbenzimidazole + H+ (R04148, EC 2.4.2.21). Catalysed by nicotinate-nucleotide--dimethylbenzimidazole phosphoribosyltransferase: CYFUS_006222.
7) N1-(5-Phospho-alpha-D-ribosyl)-5,6-dimethylbenzimidazole <=> alpha-Ribazole. N1-(5-Phospho-alpha-D-ribosyl)-5,6-dimethylbenzimidazole + H2O <=> alpha-Ribazole + Orthophosphate (R04594, EC 3.1.3.73). Catalysed by alpha-ribazole phosphatase: CYFUS_006245.
8) Adenosine-GDP-cobinamide + alpha-Ribazole <=> Cobamide coenzyme. Cobamide coenzyme + GMP <=> Adenosine-GDP-cobinamide + alpha-Ribazole (R05223, EC 2.7.8.26). Catalysed by adenosylcobinamide-GDP ribazoletransferase: CYFUS_006221.

Deoxyribonucleotide biosynthesis, ADP/GDP/CDP/UDP => dATP/dGTP/dCTP/dUTP (module M00053, complete in this genome):
1) ADP <=> dADP. dADP + Thioredoxin disulfide + H2O <=> Thioredoxin + ADP (R02017, EC 1.17.4.1). Catalysed by ribonucleoside-diphosphate reductase alpha chain: CYFUS_002032, CYFUS_006565; ribonucleoside-diphosphate reductase beta chain: CYFUS_002031.
2) dADP <=> dATP. ATP + dADP <=> ADP + dATP (R01137, EC 2.7.4.6). Catalysed by nucleoside-diphosphate kinase: CYFUS_004562.
3) New starting compound: GDP <=> dGDP. dGDP + Thioredoxin disulfide + H2O <=> GDP + Thioredoxin (R02019, EC 1.17.4.1). Catalysed by ribonucleoside-diphosphate reductase alpha chain: CYFUS_002032, CYFUS_006565; ribonucleoside-diphosphate reductase beta chain: CYFUS_002031.
4) dGDP <=> dGTP. ATP + dGDP <=> ADP + dGTP (R01857, EC 2.7.4.6). Catalysed by nucleoside-diphosphate kinase: CYFUS_004562.
5) New starting compound: CDP <=> dCDP. dCDP + Thioredoxin disulfide + H2O <=> Thioredoxin + CDP (R02024, EC 1.17.4.1). Catalysed by ribonucleoside-diphosphate reductase alpha chain: CYFUS_002032, CYFUS_006565; ribonucleoside-diphosphate reductase beta chain: CYFUS_002031.
6) dCDP <=> dCTP. ATP + dCDP <=> ADP + dCTP (R02326, EC 2.7.4.6). Catalysed by nucleoside-diphosphate kinase: CYFUS_004562.
7) New starting compound: UDP <=> dUDP. dUDP + Thioredoxin disulfide + H2O <=> Thioredoxin + UDP (R02018, EC 1.17.4.1). Catalysed by ribonucleoside-diphosphate reductase alpha chain: CYFUS_002032, CYFUS_006565; ribonucleoside-diphosphate reductase beta chain: CYFUS_002031.
8) dUDP <=> dUTP. ATP + dUDP <=> ADP + dUTP (R02331, EC 2.7.4.6). Catalysed by nucleoside-diphosphate kinase: CYFUS_004562.

Siroheme biosynthesis, glutamyl-tRNA => siroheme (module M00846, complete in this genome):
1) L-Glutamyl-tRNA(Glu) <=> (S)-4-Amino-5-oxopentanoate. Reaction R04109 (CYFUS_002993), as in step 2 of module M00121.
2) (S)-4-Amino-5-oxopentanoate <=> 5-Aminolevulinate. Reaction R02272 (CYFUS_000675), as in step 3 of module M00121.
3) 5-Aminolevulinate <=> Porphobilinogen. Reaction R00036 (CYFUS_003868), as in step 4 of module M00121.
4) Porphobilinogen <=> Hydroxymethylbilane. Reaction R00084 (CYFUS_002994), as in step 5 of module M00121.
5) Hydroxymethylbilane <=> Uroporphyrinogen III. Reaction R03165 (CYFUS_002995, CYFUS_007467), as in step 6 of module M00121.
6) Uroporphyrinogen III <=> Precorrin 2. 2 S-Adenosyl-L-methionine + Uroporphyrinogen III <=> 2 S-Adenosyl-L-homocysteine + Precorrin 2 (R03194, EC 2.1.1.107). Catalysed by uroporphyrin-III C-methyltransferase / precorrin-2 dehydrogenase / sirohydrochlorin ferrochelatase: CYFUS_006230; uroporphyrin-III C-methyltransferase: CYFUS_006201, CYFUS_007469.
7) Precorrin 2 <=> Sirohydrochlorin. Precorrin 2 + NAD+ <=> Sirohydrochlorin + NADH + H+ (R03947, EC 1.3.1.76). Catalysed by uroporphyrin-III C-methyltransferase / precorrin-2 dehydrogenase / sirohydrochlorin ferrochelatase: CYFUS_006230; precorrin-2 dehydrogenase: CYFUS_006202.
8) Sirohydrochlorin <=> Siroheme. Siroheme + 2 H+ <=> Fe2+ + Sirohydrochlorin (R02864, EC 4.99.1.4). Catalysed by uroporphyrin-III C-methyltransferase / precorrin-2 dehydrogenase / sirohydrochlorin ferrochelatase: CYFUS_006230.

PreQ1 biosynthesis, GTP => 7-Aminomethyl-7-deazaguanine (module M00988, complete in this genome):
1) GTP <=> Formamidopyrimidine nucleoside triphosphate. GTP + H2O <=> Formamidopyrimidine nucleoside triphosphate (R00428, EC 3.5.4.16). Catalysed by GTP cyclohydrolase IA: CYFUS_006546.
2) Formamidopyrimidine nucleoside triphosphate <=> 2,5-Diaminopyrimidine nucleoside triphosphate. Formamidopyrimidine nucleoside triphosphate + H2O <=> 2,5-Diaminopyrimidine nucleoside triphosphate + Formate (R05046, EC 3.5.4.16). Catalysed by GTP cyclohydrolase IA: CYFUS_006546.
3) 2,5-Diaminopyrimidine nucleoside triphosphate <=> 2,5-Diamino-6-(5'-triphosphoryl-3',4'-trihydroxy-2'-oxopentyl)-amino-4-oxopyrimidine (R05048, EC 3.5.4.16). Catalysed by GTP cyclohydrolase IA: CYFUS_006546.
4) 2,5-Diamino-6-(5'-triphosphoryl-3',4'-trihydroxy-2'-oxopentyl)-amino-4-oxopyrimidine <=> 7,8-Dihydroneopterin 3'-triphosphate. 7,8-Dihydroneopterin 3'-triphosphate + H2O <=> 2,5-Diamino-6-(5'-triphosphoryl-3',4'-trihydroxy-2'-oxopentyl)-amino-4-oxopyrimidine (R04639, EC 3.5.4.16). Catalysed by GTP cyclohydrolase IA: CYFUS_006546.
5) 7,8-Dihydroneopterin 3'-triphosphate <=> 6-Carboxy-5,6,7,8-tetrahydropterin. 7,8-Dihydroneopterin 3'-triphosphate + H2O <=> 6-Carboxy-5,6,7,8-tetrahydropterin + Acetaldehyde + Triphosphate (R09959, EC 4.1.2.50). Catalysed by 6-pyruvoyltetrahydropterin/6-carboxytetrahydropterin synthase: CYFUS_001868, CYFUS_001870.
6) 6-Carboxy-5,6,7,8-tetrahydropterin <=> 7-Carboxy-7-carbaguanine. 6-Carboxy-5,6,7,8-tetrahydropterin <=> 7-Carboxy-7-carbaguanine + Ammonia (R10002, EC 4.3.99.3). Catalysed by 7-carboxy-7-deazaguanine synthase: CYFUS_000797.
7) 7-Carboxy-7-carbaguanine <=> 7-Cyano-7-carbaguanine. 2 ATP + Ammonia + 7-Carboxy-7-carbaguanine <=> 2 AMP + 2 Diphosphate + 7-Cyano-7-carbaguanine (R09978, EC 6.3.4.20). Catalysed by 7-cyano-7-deazaguanine synthase: CYFUS_008803.
8) 7-Cyano-7-carbaguanine <=> 7-Aminomethyl-7-carbaguanine. 7-Aminomethyl-7-carbaguanine + 2 NADP+ <=> 7-Cyano-7-carbaguanine + 2 NADPH + 2 H+ (R07605, EC 1.7.1.13). Catalysed by 7-cyano-7-deazaguanine reductase: CYFUS_008721.

Shikimate pathway, phosphoenolpyruvate + erythrose-4P => chorismate (module M00022, complete in this genome):
1) Phosphoenolpyruvate + D-Erythrose 4-phosphate <=> 2-Dehydro-3-deoxy-D-arabino-heptonate 7-phosphate. Phosphoenolpyruvate + D-Erythrose 4-phosphate + H2O <=> 2-Dehydro-3-deoxy-D-arabino-heptonate 7-phosphate + Orthophosphate (R01826, EC 2.5.1.54). Catalysed by 3-deoxy-7-phosphoheptulonate synthase: CYFUS_003990, CYFUS_004765, CYFUS_007377.
2) 2-Dehydro-3-deoxy-D-arabino-heptonate 7-phosphate <=> 3-Dehydroquinate. 2-Dehydro-3-deoxy-D-arabino-heptonate 7-phosphate <=> 3-Dehydroquinate + Orthophosphate (R03083, EC 4.2.3.4). Catalysed by 3-dehydroquinate synthase: CYFUS_004541.
3) 3-Dehydroquinate <=> 3-Dehydroshikimate. 3-Dehydroquinate <=> 3-Dehydroshikimate + H2O (R03084, EC 4.2.1.10). Catalysed by 3-dehydroquinate dehydratase II: CYFUS_002064, CYFUS_006159.
4) 3-Dehydroshikimate <=> Shikimate. Shikimate + NADP+ <=> 3-Dehydroshikimate + NADPH + H+ (R02413, EC 1.1.1.25). Catalysed by shikimate dehydrogenase: CYFUS_001478.
5) Shikimate <=> Shikimate 3-phosphate. ATP + Shikimate <=> ADP + Shikimate 3-phosphate (R02412, EC 2.7.1.71). Catalysed by shikimate kinase: CYFUS_004544.
6) Shikimate 3-phosphate <=> 5-O-(1-Carboxyvinyl)-3-phosphoshikimate. Phosphoenolpyruvate + Shikimate 3-phosphate <=> Orthophosphate + 5-O-(1-Carboxyvinyl)-3-phosphoshikimate (R03460, EC 2.5.1.19). Catalysed by 3-phosphoshikimate 1-carboxyvinyltransferase: CYFUS_004540.
7) 5-O-(1-Carboxyvinyl)-3-phosphoshikimate <=> Chorismate. 5-O-(1-Carboxyvinyl)-3-phosphoshikimate <=> Chorismate + Orthophosphate (R01714, EC 4.2.3.5). Catalysed by chorismate synthase: CYFUS_004542.

C5 isoprenoid biosynthesis, mevalonate pathway (module M00095, complete in this genome):
1) Acetyl-CoA <=> Acetoacetyl-CoA. Reaction R00238 (CYFUS_005057, CYFUS_009317, CYFUS_006963, CYFUS_007161), as in step 28 of module M00087.
2) Acetoacetyl-CoA + Acetyl-CoA <=> (S)-3-Hydroxy-3-methylglutaryl-CoA. (S)-3-Hydroxy-3-methylglutaryl-CoA + CoA <=> Acetyl-CoA + H2O + Acetoacetyl-CoA (R01978, EC 2.3.3.10). Catalysed by hydroxymethylglutaryl-CoA synthase: CYFUS_007356.
3) (S)-3-Hydroxy-3-methylglutaryl-CoA <=> (R)-Mevalonate. (R)-Mevalonate + CoA + 2 NADP+ <=> (S)-3-Hydroxy-3-methylglutaryl-CoA + 2 NADPH + 2 H+ (R02082, EC 1.1.1.34). Catalysed by hydroxymethylglutaryl-CoA reductase (NADPH): CYFUS_006500.
4) (R)-Mevalonate <=> (R)-5-Phosphomevalonate. ATP + (R)-Mevalonate <=> ADP + (R)-5-Phosphomevalonate (R02245, EC 2.7.1.36). Catalysed by mevalonate kinase: CYFUS_006870.
5) (R)-5-Phosphomevalonate <=> (R)-5-Diphosphomevalonate. ATP + (R)-5-Phosphomevalonate <=> ADP + (R)-5-Diphosphomevalonate (R03245, EC 2.7.4.2). Catalysed by phosphomevalonate kinase: CYFUS_006868.
6) (R)-5-Diphosphomevalonate <=> Isopentenyl diphosphate. ATP + (R)-5-Diphosphomevalonate <=> ADP + Orthophosphate + Isopentenyl diphosphate + CO2 (R01121, EC 4.1.1.33). Catalysed by diphosphomevalonate decarboxylase: CYFUS_006869.
7) Isopentenyl diphosphate <=> Dimethylallyl diphosphate (R01123, EC 5.3.3.2). Catalysed by isopentenyl-diphosphate Delta-isomerase: CYFUS_006872.

UDP-MurNAc biosynthesis, Fru-6P => UDP-MurNAc (module M00995, complete in this genome):
1) D-Fructose 6-phosphate <=> D-Glucosamine 6-phosphate. L-Glutamine + D-Fructose 6-phosphate <=> L-Glutamate + D-Glucosamine 6-phosphate (R00768, EC 2.6.1.16). Catalysed by glutamine---fructose-6-phosphate transaminase (isomerizing): CYFUS_001050, CYFUS_002029.
2) D-Glucosamine 6-phosphate <=> alpha-D-Glucosamine 1-phosphate. alpha-D-Glucosamine 1-phosphate <=> D-Glucosamine 6-phosphate (R02060, EC 5.4.2.10). Catalysed by phosphoglucosamine mutase: CYFUS_005665.
3) alpha-D-Glucosamine 1-phosphate <=> N-Acetyl-alpha-D-glucosamine 1-phosphate. Acetyl-CoA + alpha-D-Glucosamine 1-phosphate <=> CoA + N-Acetyl-alpha-D-glucosamine 1-phosphate (R05332, EC 2.3.1.157). Catalysed by bifunctional UDP-N-acetylglucosamine pyrophosphorylase / glucosamine-1-phosphate N-acetyltransferase: CYFUS_002028.
4) N-Acetyl-alpha-D-glucosamine 1-phosphate <=> UDP-N-acetyl-alpha-D-glucosamine. UTP + N-Acetyl-alpha-D-glucosamine 1-phosphate <=> Diphosphate + UDP-N-acetyl-alpha-D-glucosamine (R00416, EC 2.7.7.23). Catalysed by bifunctional UDP-N-acetylglucosamine pyrophosphorylase / glucosamine-1-phosphate N-acetyltransferase: CYFUS_002028.
5) UDP-N-acetyl-alpha-D-glucosamine <=> UDP-N-acetyl-3-(1-carboxyvinyl)-D-glucosamine. Phosphoenolpyruvate + UDP-N-acetyl-alpha-D-glucosamine <=> UDP-N-acetyl-3-(1-carboxyvinyl)-D-glucosamine + Orthophosphate (R00660, EC 2.5.1.7). Catalysed by UDP-N-acetylglucosamine 1-carboxyvinyltransferase: CYFUS_006668.
6) UDP-N-acetyl-3-(1-carboxyvinyl)-D-glucosamine <=> UDP-N-acetylmuramate. UDP-N-acetylmuramate + NAD+ <=> UDP-N-acetyl-3-(1-carboxyvinyl)-D-glucosamine + NADH + H+ (R03191, EC 1.3.1.98). Catalysed by UDP-N-acetylmuramate dehydrogenase: CYFUS_007828. Alternatively: UDP-N-acetylmuramate + NADP+ <=> UDP-N-acetyl-3-(1-carboxyvinyl)-D-glucosamine + NADPH + H+ (R03192, EC 1.3.1.98). Catalysed by UDP-N-acetylmuramate dehydrogenase: CYFUS_007828.

Tryptophan biosynthesis, chorismate => tryptophan (module M00023, complete in this genome):
1) Chorismate <=> Anthranilate. Chorismate + Ammonia <=> Anthranilate + Pyruvate + H2O (R00985, EC 4.1.3.27). Catalysed by anthranilate synthase component I: CYFUS_008500; anthranilate synthase component II: CYFUS_008499. Alternatively: Chorismate + L-Glutamine <=> Anthranilate + Pyruvate + L-Glutamate (R00986, EC 4.1.3.27). Catalysed by anthranilate synthase component I: CYFUS_008500; anthranilate synthase component II: CYFUS_008499.
2) Anthranilate <=> N-(5-Phospho-D-ribosyl)anthranilate. N-(5-Phospho-D-ribosyl)anthranilate + Diphosphate <=> Anthranilate + 5-Phospho-alpha-D-ribose 1-diphosphate (R01073, EC 2.4.2.18). Catalysed by anthranilate phosphoribosyltransferase: CYFUS_008482.
3) N-(5-Phospho-D-ribosyl)anthranilate <=> 1-(2-Carboxyphenylamino)-1-deoxy-D-ribulose 5-phosphate (R03509, EC 5.3.1.24). Catalysed by phosphoribosylanthranilate isomerase: CYFUS_008484.
4) 1-(2-Carboxyphenylamino)-1-deoxy-D-ribulose 5-phosphate <=> Indoleglycerol phosphate. 1-(2-Carboxyphenylamino)-1-deoxy-D-ribulose 5-phosphate <=> Indoleglycerol phosphate + CO2 + H2O (R03508, EC 4.1.1.48). Catalysed by indole-3-glycerol phosphate synthase: CYFUS_008483.
5) Indoleglycerol phosphate <=> L-Tryptophan. L-Serine + Indoleglycerol phosphate <=> L-Tryptophan + D-Glyceraldehyde 3-phosphate + H2O (R02722, EC 4.2.1.20). Catalysed by tryptophan synthase alpha chain: CYFUS_008486; tryptophan synthase beta chain: CYFUS_008485; tryptophan synthase beta chain: CYFUS_001258, CYFUS_004693.

Ornithine biosynthesis, glutamate => ornithine (module M00028, complete in this genome):
1) L-Glutamate <=> N-Acetyl-L-glutamate. Acetyl-CoA + L-Glutamate <=> CoA + N-Acetyl-L-glutamate (R00259, EC 2.3.1.1). Catalysed by glutamate N-acetyltransferase / amino-acid N-acetyltransferase: CYFUS_002186, CYFUS_005530.
2) N-Acetyl-L-glutamate <=> N-Acetyl-L-glutamate 5-phosphate. ATP + N-Acetyl-L-glutamate <=> ADP + N-Acetyl-L-glutamate 5-phosphate (R02649, EC 2.7.2.8). Catalysed by acetylglutamate kinase: CYFUS_008833.
3) N-Acetyl-L-glutamate 5-phosphate <=> N-Acetyl-L-glutamate 5-semialdehyde. N-Acetyl-L-glutamate 5-semialdehyde + Orthophosphate + NADP+ <=> N-Acetyl-L-glutamate 5-phosphate + NADPH + H+ (R03443, EC 1.2.1.38). Catalysed by N-acetyl-gamma-glutamyl-phosphate reductase: CYFUS_005529.
4) N-Acetyl-L-glutamate 5-semialdehyde <=> N-Acetylornithine. N-Acetylornithine + 2-Oxoglutarate <=> N-Acetyl-L-glutamate 5-semialdehyde + L-Glutamate (R02283, EC 2.6.1.11). Catalysed by acetylornithine/N-succinyldiaminopimelate aminotransferase: CYFUS_006442.
5) N-Acetylornithine <=> L-Ornithine. N-Acetylornithine + H2O <=> Acetate + L-Ornithine (R00669, EC 3.5.1.16). Catalysed by acetylornithine deacetylase: CYFUS_001354. Alternatively: N-Acetylornithine + L-Glutamate <=> L-Ornithine + N-Acetyl-L-glutamate (R02282, EC 2.3.1.35). Catalysed by glutamate N-acetyltransferase / amino-acid N-acetyltransferase: CYFUS_002186, CYFUS_005530.

Glyoxylate cycle (module M00012, complete in this genome):
1) Acetyl-CoA + Oxaloacetate <=> Citrate. Reaction R00351 (CYFUS_000730, CYFUS_004539, CYFUS_005273), as in step 1 of module M00009.
2) Citrate <=> cis-Aconitate. Reaction R01325 (CYFUS_001961, CYFUS_004618), as in step 2 of module M00009.
3) cis-Aconitate <=> Isocitrate. Reaction R01900 (CYFUS_001961, CYFUS_004618), as in step 2 of module M00009.
4) Isocitrate <=> Glyoxylate. Isocitrate <=> Succinate + Glyoxylate (R00479, EC 4.1.3.1). Catalysed by isocitrate/methylisocitrate lyase: CYFUS_008852.
5) Acetyl-CoA + Glyoxylate <=> (S)-Malate. (S)-Malate + CoA <=> Acetyl-CoA + H2O + Glyoxylate (R00472, EC 2.3.3.9). Catalysed by malate synthase: CYFUS_005265.
6) (S)-Malate <=> Oxaloacetate. Reaction R00342 (CYFUS_004557), as in step 10 of module M00009.

NAD biosynthesis, aspartate => quinolinate => NAD (module M00115, complete in this genome):
1) L-Aspartate <=> Iminoaspartate. L-Aspartate + Oxygen <=> Iminoaspartate + Hydrogen peroxide (R00481, EC 1.4.3.16). Catalysed by L-aspartate oxidase: CYFUS_006026.
2) Iminoaspartate <=> Quinolinate. Quinolinate + 2 H2O + Orthophosphate <=> Iminoaspartate + Glycerone phosphate (R04292, EC 2.5.1.72). Catalysed by quinolinate synthase: CYFUS_002928.
3) Quinolinate <=> Nicotinate D-ribonucleotide. Nicotinate D-ribonucleotide + Diphosphate + CO2 <=> Quinolinate + 5-Phospho-alpha-D-ribose 1-diphosphate (R03348, EC 2.4.2.19). Catalysed by nicotinate-nucleotide pyrophosphorylase (carboxylating): CYFUS_004388.
4) Nicotinate D-ribonucleotide <=> Deamino-NAD+. ATP + Nicotinate D-ribonucleotide <=> Diphosphate + Deamino-NAD+ (R03005, EC 2.7.7.18). Catalysed by nicotinate-nucleotide adenylyltransferase: CYFUS_003770.
5) Deamino-NAD+ <=> NAD+. ATP + Deamino-NAD+ + Ammonia <=> AMP + Diphosphate + NAD+ (R00189, EC 6.3.1.5). Catalysed by NAD+ synthase: CYFUS_000190. Alternatively: ATP + Deamino-NAD+ + L-Glutamine + H2O <=> AMP + Diphosphate + NAD+ + L-Glutamate (R00257, EC 6.3.5.1). Catalysed by NAD+ synthase (glutamine-hydrolysing): CYFUS_009425.

Threonine biosynthesis, aspartate => homoserine => threonine (module M00018, complete in this genome):
1) L-Aspartate <=> 4-Phospho-L-aspartate. Reaction R00480 (CYFUS_003161, CYFUS_004307, CYFUS_006411, CYFUS_006640, CYFUS_007182, CYFUS_004584), as in step 1 of module M00016.
2) 4-Phospho-L-aspartate <=> L-Aspartate 4-semialdehyde. Reaction R02291 (CYFUS_002842, CYFUS_003160, CYFUS_006313), as in step 2 of module M00016.
3) L-Aspartate 4-semialdehyde <=> L-Homoserine. L-Homoserine + NAD+ <=> L-Aspartate 4-semialdehyde + NADH + H+ (R01773, EC 1.1.1.3). Catalysed by homoserine dehydrogenase: CYFUS_003837; bifunctional aspartokinase / homoserine dehydrogenase 1: CYFUS_004584. Alternatively: L-Homoserine + NADP+ <=> L-Aspartate 4-semialdehyde + NADPH + H+ (R01775, EC 1.1.1.3). Catalysed by homoserine dehydrogenase: CYFUS_003837; bifunctional aspartokinase / homoserine dehydrogenase 1: CYFUS_004584.
4) L-Homoserine <=> O-Phospho-L-homoserine. ATP + L-Homoserine <=> ADP + O-Phospho-L-homoserine (R01771, EC 2.7.1.39). Catalysed by homoserine kinase type II: CYFUS_002805.
5) O-Phospho-L-homoserine <=> L-Threonine. O-Phospho-L-homoserine + H2O <=> L-Threonine + Orthophosphate (R01466, EC 4.2.3.1). Catalysed by threonine synthase: CYFUS_004276, CYFUS_008791.

Lycopene biosynthesis, geranylgeranyl-PP => lycopene (module M00097, complete in this genome):
1) Geranylgeranyl diphosphate <=> Prephytoene diphosphate. 2 Geranylgeranyl diphosphate <=> Diphosphate + Prephytoene diphosphate (R02065, EC 2.5.1.32). Catalysed by 15-cis-phytoene synthase: CYFUS_001182.
2) Prephytoene diphosphate <=> 15-cis-Phytoene. Prephytoene diphosphate <=> Diphosphate + 15-cis-Phytoene (R04218, EC 2.5.1.32). Catalysed by 15-cis-phytoene synthase: CYFUS_001182.
3) 15-cis-Phytoene <=> 15,9'-dicis-Phytofluene. Reaction R09653. No gene is listed for this step.
4) 15,9'-dicis-Phytofluene <=> 9,15,9'-tricis-zeta-Carotene. Reaction R09654. No gene is listed for this step.
5) 9,15,9'-tricis-zeta-Carotene <=> 9,9'-dicis-zeta-Carotene. Reaction R09655. No gene is listed for this step.
6) 9,9'-dicis-zeta-Carotene <=> 7,9,9'-tricis-Neurosporene. Reaction R09656. No gene is listed for this step.
7) 7,9,9'-tricis-Neurosporene <=> 7,9,7',9'-tetracis-Lycopene. Reaction R09658. No gene is listed for this step.
8) 7,9,7',9'-tetracis-Lycopene <=> Lycopene. Reaction R07512. No gene is listed for this step.
9) From the product of step 2: 15-cis-Phytoene <=> all-trans-Phytofluene. 15-cis-Phytoene + Acceptor <=> all-trans-Phytofluene + Reduced acceptor (R09692, EC 1.3.99.28, 1.3.99.29, 1.3.99.31). Catalysed by phytoene desaturase: CYFUS_001181, CYFUS_009522.
10) all-trans-Phytofluene <=> all-trans-zeta-Carotene. all-trans-Phytofluene + Acceptor <=> all-trans-zeta-Carotene + Reduced acceptor (R04787, EC 1.3.99.28, 1.3.99.29, 1.3.99.31). Catalysed by phytoene desaturase: CYFUS_001181, CYFUS_009522.
11) all-trans-zeta-Carotene <=> all-trans-Neurosporene. all-trans-zeta-Carotene + Reduced acceptor + Oxygen <=> all-trans-Neurosporene + 2 H2O + Acceptor (R04798, EC 1.3.99.26, 1.3.99.28, 1.3.99.31). Catalysed by phytoene desaturase: CYFUS_001181, CYFUS_009522.
12) all-trans-Neurosporene <=> Lycopene. all-trans-Neurosporene + Reduced acceptor + Oxygen <=> Lycopene + Acceptor + 2 H2O (R04800, EC 1.3.99.26, 1.3.99.31). Catalysed by phytoene desaturase: CYFUS_001181, CYFUS_009522.

Purine degradation, xanthine => urea (module M00546, complete in this genome):
1) Xanthine <=> Urate. Xanthine + NAD+ + H2O <=> Urate + NADH + H+ (R02103, EC 1.17.1.4). Catalysed by xanthine dehydrogenase YagR molybdenum-binding subunit: CYFUS_001830, CYFUS_004123, CYFUS_004798, CYFUS_005215, CYFUS_007083, CYFUS_007203, CYFUS_007603; xanthine dehydrogenase YagS FAD-binding subunit: CYFUS_001831, CYFUS_004124, CYFUS_004799, CYFUS_005214, CYFUS_007204; xanthine dehydrogenase small subunit: CYFUS_002356; xanthine dehydrogenase large subunit: CYFUS_002357; xanthine dehydrogenase YagT iron-sulfur-binding subunit: CYFUS_001832, CYFUS_004125, CYFUS_004800, CYFUS_005213, CYFUS_007202.
2) Urate <=> 5-Hydroxyisourate. Urate + NADH + H+ + Oxygen <=> 5-Hydroxyisourate + NAD+ + H2O (R09514, EC 1.14.13.113). Catalysed by FAD-dependent urate hydroxylase: CYFUS_009293.
3) 5-Hydroxyisourate <=> 5-Hydroxy-2-oxo-4-ureido-2,5-dihydro-1H-imidazole-5-carboxylate. 5-Hydroxyisourate + H2O <=> 5-Hydroxy-2-oxo-4-ureido-2,5-dihydro-1H-imidazole-5-carboxylate (R06601, EC 3.5.2.17). Catalysed by 5-hydroxyisourate hydrolase: CYFUS_009297.
4) 5-Hydroxy-2-oxo-4-ureido-2,5-dihydro-1H-imidazole-5-carboxylate <=> (S)-Allantoin. 5-Hydroxy-2-oxo-4-ureido-2,5-dihydro-1H-imidazole-5-carboxylate <=> (S)-Allantoin + CO2 (R06604, EC 4.1.1.97). Catalysed by 2-oxo-4-hydroxy-4-carboxy-5-ureidoimidazoline decarboxylase: CYFUS_009296.
5) (S)-Allantoin <=> Allantoate. (S)-Allantoin + H2O <=> Allantoate (R02425, EC 3.5.2.5). Catalysed by allantoinase: CYFUS_009294.
6) Allantoate <=> Urea. Allantoate + H2O <=> (S)-Ureidoglycolate + Urea (R02422, EC 3.5.3.4). Catalysed by allantoicase: CYFUS_009295.

Trehalose biosynthesis, D-glucose-1P => trehalose (module M00565, complete in this genome):
1) D-Glucose 1-phosphate <=> ADP-glucose. ATP + D-Glucose 1-phosphate <=> Diphosphate + ADP-glucose (R00948, EC 2.7.7.27). Catalysed by glucose-1-phosphate adenylyltransferase: CYFUS_002218, CYFUS_009776.
2) ADP-glucose <=> Amylose. ADP-glucose + Amylose <=> ADP + Amylose (R02421, EC 2.4.1.21). Catalysed by starch synthase: CYFUS_001897.
3) Amylose <=> Starch (R02110, EC 2.4.1.18). Catalysed by 1,4-alpha-glucan branching enzyme: CYFUS_005233; 1,4-alpha-glucan branching enzyme: CYFUS_006458.
4) Starch <=> Maltodextrin. Starch + n H2O <=> (n+1) Maltodextrin (R11261, EC 3.2.1.68). Catalysed by isoamylase: CYFUS_000224, CYFUS_001918, CYFUS_002227.
5) Maltodextrin <=> 1-alpha-D-[(1->4)-alpha-D-Glucosyl](n-1)-alpha-D-glucopyranoside (R01824, EC 5.4.99.15). Catalysed by (1->4)-alpha-D-glucan 1-alpha-D-glucosylmutase: CYFUS_002226.
6) 1-alpha-D-[(1->4)-alpha-D-Glucosyl](n-1)-alpha-D-glucopyranoside <=> alpha,alpha-Trehalose. 1-alpha-D-[(1->4)-alpha-D-Glucosyl](n-1)-alpha-D-glucopyranoside + H2O <=> alpha,alpha-Trehalose + Maltodextrin (R11256, EC 3.2.1.141). Catalysed by maltooligosyltrehalose trehalohydrolase: CYFUS_000828, CYFUS_003662.

Pyrimidine deoxyribonucleotide biosynthesis, UDP => dTTP (module M00938, complete in this genome):
1) UDP <=> dUDP. Reaction R02018 (CYFUS_002032, CYFUS_006565, CYFUS_002031), as in step 7 of module M00053.
2) dUDP <=> dUTP. Reaction R02331 (CYFUS_004562), as in step 8 of module M00053.
3) dUTP <=> dUMP. dUTP + H2O <=> dUMP + Diphosphate (R02100, EC 3.6.1.23). Catalysed by dUTP diphosphatase: CYFUS_007722.
4) dUMP <=> dTMP. dUMP + 5,10-Methylenetetrahydrofolate <=> Dihydrofolate + dTMP (R02101, EC 2.1.1.45). Catalysed by thymidylate synthase: CYFUS_008290.
5) dTMP <=> dTDP. ATP + dTMP <=> ADP + dTDP (R02094, EC 2.7.4.9). Catalysed by dTMP kinase: CYFUS_002369, CYFUS_002879, CYFUS_004280.
6) dTDP <=> dTTP. ATP + dTDP <=> ADP + dTTP (R02093, EC 2.7.4.6). Catalysed by nucleoside-diphosphate kinase: CYFUS_004562.

Adenine ribonucleotide degradation, AMP => Urate (module M00958, complete in this genome):
1) AMP <=> IMP. Reaction R00181. No gene is listed for this step.
2) IMP <=> Inosine. IMP + H2O <=> Inosine + Orthophosphate (R01126, EC 3.1.3.5). Catalysed by 5'-nucleotidase: CYFUS_007112, CYFUS_008843, CYFUS_009233; 5'/3'-nucleotidase: CYFUS_004396; 5'-nucleotidase / UDP-sugar diphosphatase: CYFUS_003773, CYFUS_005349, CYFUS_005671, CYFUS_007142, CYFUS_009672.
3) From the substrate of step 1: AMP <=> Adenosine. AMP + H2O <=> Adenosine + Orthophosphate (R00183, EC 3.1.3.5). Catalysed by 5'-nucleotidase: CYFUS_007112, CYFUS_008843, CYFUS_009233; 5'/3'-nucleotidase: CYFUS_004396; 5'-nucleotidase / UDP-sugar diphosphatase: CYFUS_003773, CYFUS_005349, CYFUS_005671, CYFUS_007142, CYFUS_009672.
4) Adenosine <=> Inosine. Adenosine + H2O <=> Inosine + Ammonia (R01560, EC 3.5.4.4). Catalysed by adenosine deaminase: CYFUS_002215, CYFUS_006385; purine-nucleoside/S-methyl-5'-thioadenosine phosphorylase / adenosine deaminase: CYFUS_006455.
5) Inosine <=> Hypoxanthine. Inosine + Orthophosphate <=> Hypoxanthine + alpha-D-Ribose 1-phosphate (R01863, EC 2.4.2.1). Catalysed by purine-nucleoside phosphorylase: CYFUS_008212; purine-nucleoside/S-methyl-5'-thioadenosine phosphorylase / adenosine deaminase: CYFUS_006455.
